Path2Models BMID000000141937: Lysine biosynthesis
Organism: Campylobacter curvus (strain 525.92)
15 reactions and 24 genes.
The model assigns no subsystems; reactions are grouped by the KEGG pathway of their KEGG reaction, so a group may be only a fragment of its pathway. Arrows are two-way because the pipeline did not curate directions.

1. ATP:L-aspartate 4-phosphotransferase (MNXR861_i), EC 2.7.2.4
   ATP + L-aspartate(1-) <-> 4-phosphonato-L-aspartic acid(2-) + ADP  (intracellular)
   Genes: CCV52592_1570 or MetaCyc_GJ9P_764_MONOMER

2. L-Aspartate-4-semialdehyde:NADP+ oxidoreductase (phosphorylating) (MNXR832_i), EC 1.2.1.11
   H(+) + 4-phosphonato-L-aspartic acid(2-) + NADPH <-> L-aspartate 4-semialdehyde + NADP(+) + phosphate  (intracellular)
   Genes: CCV52592_1463 or MetaCyc_GJ9P_1589_MONOMER

3. L-Homoserine:NAD+ oxidoreductase (MNXR3044_i), EC 1.1.1.3
   H(+) + NADH(2-) + L-aspartate 4-semialdehyde <-> L-homoserine zwitterion + NAD(+)  (intracellular)
   Genes: CCV52592_0834

4. L-homoserine:NADP+ oxidoreductase (MNXR3045_i), EC 1.1.1.3
   H(+) + L-aspartate 4-semialdehyde + NADPH <-> L-homoserine zwitterion + NADP(+)  (intracellular)
   Genes: CCV52592_0834 or MetaCyc_GJ9P_231_MONOMER

5. 2,3,4,5-Tetrahydrodipicolinate:NADP+ oxidoreductase (MNXR1556_i), EC 1.3.1.26
   H(+) + NADPH + (S)-2,3-dihydrodipicolinate <-> (S)-2,3,4,5-tetrahydrodipicolinate(2-) + NADP(+)  (intracellular)
   Genes: CCV52592_0841

6. 2,3,4,5-Tetrahydrodipicolinate:NAD+ oxidoreductase (MNXR15595_i), EC 1.3.1.26
   H(+) + NADH(2-) + (S)-2,3-dihydrodipicolinate <-> (S)-2,3,4,5-tetrahydrodipicolinate(2-) + NAD(+)  (intracellular)
   Genes: CCV52592_0841

7. N6-(L-1,3-Dicarboxypropyl)-L-lysine:NAD+ oxidoreductase (L-lysine-forming) (MNXR4761_i), EC 1.5.1.7
   H2O + L-saccharopine + NAD(+) <-> H(+) + NADH(2-) + 2-oxoglutarate + L-lysinium(1+)  (intracellular)
   Genes: CCV52592_0415 or MetaCyc_GJ9P_1777_MONOMER

8. meso-2,6-diaminoheptanedioate carboxy-lyase (L-lysine-forming) (MNXR1430_i), EC 4.1.1.20
   H(+) + meso-2,6-diaminopimelic acid dizwitterion <-> CO(2) + L-lysinium(1+)  (intracellular)
   Genes: CCV52592_1665 or MetaCyc_GJ9P_1728_MONOMER

9. Succinyl-CoA:2,3,4,5-tetrahydropyridine-2,6-dicarboxylate N-succinyltransferase (MNXR5036_i), EC 2.3.1.117
   H2O + (S)-2,3,4,5-tetrahydrodipicolinate(2-) + succinyl-CoA(5-) <-> CoA + L-2-succinylamino-6-oxoheptanedioate(3-)  (intracellular)
   Genes: CCV52592_0213

10. R04336 (MNXR15641_i), EC 3.5.99.-
   H(+) + H2O + (S)-2,3,4,5-tetrahydrodipicolinate(2-) <-> (S)-2-amino-6-oxopimelate  (intracellular)

11. L-aspartate-4-semialdehyde hydro-lyase [adding pyruvate and cyclizing; (2S,4S)-4-hydroxy-2,3,4,5-tetrahydrodipicolinate-forming] (MNXR61396_i), EC 4.3.3.-, 4.3.3.7
   pyruvate + L-aspartate 4-semialdehyde <-> H(+) + H2O + (4S)-4-hydroxy-2,3,4,5-tetrahydro-(2S)-dipicolinate  (intracellular)
   Genes: CCV52592_1138 or MetaCyc_GJ9P_981_MONOMER or MetaCyc_GJ9P_1127_MONOMER

12. UDP-N-acetylmuramoyl-L-alanyl-D-glutamyl-meso-2,6-diaminoheptanedioate:D-alanyl-D-alanine ligase(ADP-forming) (MNXR5251_i), EC 6.3.2.10, 6.3.2.15
   H(+) + UDP-N-acetylmuramoyl-L-alanyl-D-glutamyl-6-carboxy-L-lysyl-D-alanyl-D-alanine + ADP + phosphate <-> UDP-N-acetylmuramoyl-L-alanyl-D-gamma-glutamyl-meso-2,6-diaminoheptanedioate(4-) + ATP + D-alanyl-D-alanine  (intracellular)
   Genes: CCV52592_1156 or MetaCyc_GJ9P_1145_MONOMER

13. UDP-N-acetylmuramoyl-L-alanyl-D-glutamate:(L)-meso-2,6-diaminoheptanedioate gamma-ligase (ADP-forming) (MNXR5186_i), EC 6.3.2.13
   H(+) + UDP-N-acetylmuramoyl-L-alanyl-D-gamma-glutamyl-meso-2,6-diaminoheptanedioate(4-) + ADP + phosphate <-> ATP + meso-2,6-diaminopimelic acid dizwitterion + UDP-N-acetylmuramoyl-L-alanyl-D-glutamate(4-)  (intracellular)
   Genes: CCV52592_1002 or MetaCyc_GJ9P_2004_MONOMER

14. LL-2,6-Diaminoheptanedioate 2-epimerase (MNXR1432_i), EC 5.1.1.7
   (2S,6S)-2,6-diaminopimelic acid dizwitterion <-> meso-2,6-diaminopimelic acid dizwitterion  (intracellular)
   Genes: CCV52592_0348 or MetaCyc_GJ9P_74_MONOMER or MetaCyc_GJ9P_331_MONOMER

15. N-Succinyl-LL-2,6-diaminoheptanedioate amidohydrolase (MNXR4792_i), EC 3.5.1.18
   succinate(2-) + (2S,6S)-2,6-diaminopimelic acid dizwitterion <-> N-(3-carboxylatopropionyl)-LL-2,6-diaminopimelate(2-) + H2O  (intracellular)
   Genes: CCV52592_0990 or MetaCyc_GJ9P_518_MONOMER